Metabolic pathways - Actinoplanes sp. N902-109 (part 8 of 9)
KEGG pathway actn01100
Organism: Actinoplanes sp. N902-109 (Prokaryotes > Bacteria > Actinomycetota > Actinoplanes)
Projected from a reference pathway through KEGG orthologs, so not all of it need apply to this organism.

## Further reactions
  dGDP <=> dGTP. dGTP + Pyruvate <=> dGDP + Phosphoenolpyruvate (R01858, EC 2.7.1.40). Catalysed by pyruvate kinase: pyk1.
  dGDP <=> dGMP. ATP + dGMP <=> ADP + dGDP (R02090, EC 2.7.4.8). Catalysed by guanylate kinase: gmk.
  dCDP <=> dCMP. ATP + dCMP <=> ADP + dCDP (R01665, EC 2.7.4.25). Catalysed by CMP/dCMP kinase: cmk.
  Links Enzyme N6-(lipoyl)lysine + 4-Methyl-2-oxopentanoate and [Dihydrolipoyllysine-residue (2-methylpropanoyl)transferase] S-(3-methylbutanoyl)dihydrolipoyllysine. 4-Methyl-2-oxopentanoate + Enzyme N6-(lipoyl)lysine <=> [Dihydrolipoyllysine-residue (2-methylpropanoyl)transferase] S-(3-methylbutanoyl)dihydrolipoyllysine + CO2 (R01702, EC 1.2.4.4). Catalysed by 2-oxoisovalerate dehydrogenase E1 component subunit alpha: bkdA, L083_4824; 2-oxoisovalerate dehydrogenase E1 component subunit beta: bkdB; 2-oxoisovalerate dehydrogenase E1 component: L083_1776.
  1,4-beta-D-Mannan <=> D-Mannose. 1,4-beta-D-Mannan + (n-1) H2O <=> n D-Mannose (R01332, EC 3.2.1.78). Catalysed by mannan endo-1,4-beta-mannosidase: L083_5388.
  GDP-mannose <=> 2-(alpha-D-Mannosyl)-3-phosphoglycerate. GDP-mannose + 3-Phospho-D-glycerate <=> GDP + 2-(alpha-D-Mannosyl)-3-phosphoglycerate (R05768, EC 2.4.1.217). Catalysed by mannosyl-3-phosphoglycerate synthase: L083_6965.
  L-Alanine <=> Pyruvate. L-Alanine + NAD+ + H2O <=> Pyruvate + Ammonia + NADH + H+ (R00396, EC 1.4.1.1). Catalysed by alanine dehydrogenase: ald (L083_5783).
  L-Alanine <=> D-Alanine (R00401, EC 5.1.1.1). Catalysed by alanine racemase: L083_0990.
  Formate <=> CO2. Formate + NAD+ <=> H+ + CO2 + NADH (R00519, EC 1.17.1.9). Catalysed by formate dehydrogenase major subunit: L083_3848, L083_3849; formate dehydrogenase iron-sulfur subunit: hybA (L083_3850).
  Oxalate <=> Oxalyl-CoA. ATP + Oxalate + CoA <=> AMP + Diphosphate + Oxalyl-CoA (R01558, EC 6.2.1.8). Catalysed by oxalate---CoA ligase: L083_3001.
  L-Citrulline <=> L-Arginine. L-Arginine + H2O <=> L-Citrulline + Ammonia (R00552, EC 3.5.3.6). Catalysed by arginine deiminase: arcA (L083_8126).
  N(omega)-Hydroxyarginine <=> Nitric oxide. 2 N(omega)-Hydroxyarginine + Reduced flavodoxin + 2 Oxygen <=> 2 L-Citrulline + 2 Nitric oxide + Oxidized flavodoxin + 2 H2O (R11713, EC 1.14.14.47). Catalysed by nitric-oxide synthase, bacterial: nos (L083_4136).
  4-Guanidinobutanamide <=> 4-Guanidinobutanoate. 4-Guanidinobutanamide + H2O <=> 4-Guanidinobutanoate + Ammonia (R03180, EC 3.5.1.4). Catalysed by amidase: L083_1125, L083_6244.
  L-Arginine <=> D-Arginine (R00567, EC 5.1.1.10). Catalysed by amino-acid racemase: L083_6299.
  D-Arginine <=> 5-Guanidino-2-oxopentanoate. D-Arginine + H2O + Oxygen <=> 5-Guanidino-2-oxopentanoate + Ammonia + Hydrogen peroxide (R02923, EC 1.4.3.3). Catalysed by D-amino-acid oxidase: L083_3882, aao, L083_4810.
  L-Arginine <=> N(omega)-Hydroxyarginine. 2 L-Arginine + 2 Reduced flavodoxin + 2 Oxygen <=> 2 N(omega)-Hydroxyarginine + 2 Oxidized flavodoxin + 2 H2O (R11712, EC 1.14.14.47). Catalysed by nitric-oxide synthase, bacterial: nos.
  L-Citrulline <=> L-Arginine. 2 L-Arginine + 3 Reduced flavodoxin + 4 Oxygen <=> 2 L-Citrulline + 2 Nitric oxide + 3 Oxidized flavodoxin + 4 H2O (R11711, EC 1.14.14.47). Catalysed by nitric-oxide synthase, bacterial: nos.
  Indole <=> L-Tryptophan. L-Serine + Indole <=> L-Tryptophan + H2O (R00674, EC 4.2.1.20). Catalysed by tryptophan synthase alpha chain: trpA, L083_4576; tryptophan synthase beta chain: trpB, L083_4577.
  Pyridoxal phosphate <=> Pyridoxamine phosphate. Pyridoxamine phosphate + H2O + Oxygen <=> Pyridoxal phosphate + Ammonia + Hydrogen peroxide (R00277, EC 1.4.3.5). Catalysed by pyridoxamine 5'-phosphate oxidase: pdxH.
  Pyridoxamine phosphate <=> Pyridoxamine. ATP + Pyridoxamine <=> ADP + Pyridoxamine phosphate (R02493, EC 2.7.1.35). Catalysed by pyridoxine kinase: pdxY.
  D-Gluconic acid <=> D-Glucono-1,5-lactone. D-Glucono-1,5-lactone + H2O <=> D-Gluconic acid (R01519, EC 3.1.1.17). Catalysed by gluconolactonase: L083_3178.
  D-Gluconic acid <=> 6-Phospho-D-gluconate. ATP + D-Gluconic acid <=> ADP + 6-Phospho-D-gluconate (R01737, EC 2.7.1.12). Catalysed by gluconokinase: L083_3251, L083_5179.
  2-Dehydro-3-deoxy-D-gluconate <=> (4S)-4,6-Dihydroxy-2,5-dioxohexanoate. 2-Dehydro-3-deoxy-D-gluconate + NAD+ <=> (4S)-4,6-Dihydroxy-2,5-dioxohexanoate + NADH + H+ (R01542, EC 1.1.1.127). Catalysed by 2-dehydro-3-deoxy-D-gluconate 5-dehydrogenase: L083_5680.
  O-Phospho-L-serine <=> L-Cysteine. O-Phospho-L-serine + Hydrogen sulfide <=> L-Cysteine + Orthophosphate (R07274, EC 2.5.1.47). Catalysed by cysteine synthase: L083_0325.
  Tryptamine <=> Indole-3-acetaldehyde. Tryptamine + H2O + Oxygen <=> Indole-3-acetaldehyde + Ammonia + Hydrogen peroxide (R02173, EC 1.4.3.4). Catalysed by monoamine oxidase: L083_4283.
  3-Hydroxy-9,10-secoandrosta-1,3,5(10)-triene-9,17-dione <=> 3,4-Dihydroxy-9,10-secoandrosta-1,3,5(10)-triene-9,17-dione. 3-Hydroxy-9,10-secoandrosta-1,3,5(10)-triene-9,17-dione + Reduced FMN + Oxygen <=> 3,4-Dihydroxy-9,10-secoandrosta-1,3,5(10)-triene-9,17-dione + FMN + H2O (R09819, EC 1.14.14.12). Catalysed by 3-hydroxy-9,10-secoandrosta-1,3,5(10)-triene-9,17-dione monooxygenase reductase component: L083_3831.
  Androstenedione <=> 5alpha-Androstane-3,17-dione. 5alpha-Androstane-3,17-dione + NADP+ <=> Androstenedione + NADPH + H+ (R10242, EC 1.3.1.22). Catalysed by 3-oxo-5-alpha-steroid 4-dehydrogenase 1: L083_3086.
  Thymine <=> Thymidine. Thymidine + Orthophosphate <=> Thymine + 2-Deoxy-D-ribose 1-phosphate (R01570, EC 2.4.2.4). Catalysed by thymidine phosphorylase: deoA (L083_7522).
  Thymidine <=> dTMP. ATP + Thymidine <=> ADP + dTMP (R01567, EC 2.7.1.21). Catalysed by thymidine kinase: L083_3701.
  dTTP <=> dTMP. dTTP + H2O <=> dTMP + Diphosphate (R11323, EC 3.6.1.-). Catalysed by nucleoside triphosphate pyrophosphatase: L083_7478.
  Thymidine <=> dTMP. dTMP + H2O <=> Thymidine + Orthophosphate (R01569, EC 3.1.3.5). Catalysed by 5'-nucleotidase: L083_1041, L083_1198; 5'-nucleotidase: L083_2250; 5'/3'-nucleotidase: surE.
  7,8-Diaminononanoate <=> 8-Amino-7-(carboxyamino)nonanoate. 7,8-Diaminononanoate + CO2 <=> 8-Amino-7-(carboxyamino)nonanoate (R12933, EC 6.3.3.3). Catalysed by dethiobiotin synthetase: bioD.
  3-Hydroxypimeloyl-CoA <=> 3-Oxopimeloyl-CoA. 3-Hydroxypimeloyl-CoA + NAD+ <=> 3-Oxopimeloyl-CoA + NADH + H+ (R05305, EC 1.1.1.35). Catalysed by 3-hydroxyacyl-CoA dehydrogenase / enoyl-CoA hydratase / 3-hydroxybutyryl-CoA epimerase: L083_5519.
  3-Oxopimeloyl-CoA <=> Glutaryl-CoA. 3-Oxopimeloyl-CoA + CoA <=> Glutaryl-CoA + Acetyl-CoA (R05586, EC 2.3.1.16). Catalysed by acetyl-CoA acyltransferase: fadA, L083_8095.
  Biotin <=> Biotinyl-5'-AMP. ATP + Biotin <=> Diphosphate + Biotinyl-5'-AMP (R01074, EC 6.3.4.15). Catalysed by BirA family transcriptional regulator, biotin operon repressor / biotin---[acetyl-CoA-carboxylase] ligase: birA (L083_7474).
  Biotinyl-5'-AMP <=> Holo-[carboxylase]. Biotinyl-5'-AMP + Apo-[carboxylase] <=> AMP + Holo-[carboxylase] (R05145, EC 6.3.4.15). Catalysed by BirA family transcriptional regulator, biotin operon repressor / biotin---[acetyl-CoA-carboxylase] ligase: birA.
  (S)-Allantoin <=> (R)(-)-Allantoin (R03925, EC 5.1.99.3). Catalysed by allantoin racemase: L083_1243.
  Urea <=> HCO3-. Urea + 2 H2O <=> HCO3- + 2 Ammonia (R13420, EC 3.5.1.5). Catalysed by urease subunit alpha: ureC (L083_6041); urease subunit beta: L083_6040; urease subunit gamma: L083_6039.
  HCO3- <=> CO2. HCO3- + H+ <=> CO2 + H2O (R10092, EC 4.2.1.1). Catalysed by carbonic anhydrase: cah4 (L083_1751), L083_5510, st2 (L083_6427).
  ADP-glucose <=> alpha-Maltose 1-phosphate. ADP-glucose + D-Glucose 1-phosphate <=> ADP + alpha-Maltose 1-phosphate (R11530, EC 2.4.1.342). Catalysed by alpha-maltose-1-phosphate synthase: L083_0793, glgA (L083_4038).
  alpha-Maltose 1-phosphate <=> Amylose. alpha-Maltose 1-phosphate + Amylose(n) <=> Orthophosphate + Amylose(n+2) (R09994, EC 2.4.99.16). Catalysed by starch synthase (maltosyl-transferring): glgE (L083_5205).
  Starch <=> alpha-D-Glucose. Starch + H2O <=> D-Glucose + Starch (R01790, EC 3.2.1.3). Catalysed by glucoamylase: L083_3633.
  Starch <=> Dextrin. Starch <=> Dextrin + Maltose (R02112, EC 3.2.1.1, 3.2.1.133). Catalysed by alpha-amylase: L083_4517, L083_5805; cyclomaltodextrinase / maltogenic alpha-amylase / neopullulanase: L083_0697; maltose alpha-D-glucosyltransferase / alpha-amylase: aglA (L083_5206), malL (L083_7162).
  Cyclomaltodextrin <=> Maltodextrin. Cyclomaltodextrin + H2O <=> Maltodextrin (R03122, EC 3.2.1.54). Catalysed by cyclomaltodextrinase / maltogenic alpha-amylase / neopullulanase: L083_0697.
  Maltodextrin <=> Maltose. Maltodextrin + H2O <=> Maltose (R11262, EC 3.2.1.1, 3.2.1.133). Catalysed by alpha-amylase: L083_4517, L083_5805; cyclomaltodextrinase / maltogenic alpha-amylase / neopullulanase: L083_0697; maltose alpha-D-glucosyltransferase / alpha-amylase: aglA, malL.
  Maltose <=> D-Glucose. Maltose + H2O <=> 2 D-Glucose (R00028, EC 3.2.1.20). Catalysed by alpha-glucosidase: L083_1382, L083_2860, L083_5337, L083_6201, L083_6421.
  Maltose <=> alpha,alpha-Trehalose (R01557, EC 5.4.99.16). Catalysed by maltose alpha-D-glucosyltransferase / alpha-amylase: aglA, malL.
  Maltose <=> D-Glucose. Amylose + n D-Glucose <=> n Maltose (R05196, EC 2.4.1.25). Catalysed by 4-alpha-glucanotransferase: acbQ.
  Maltose <=> alpha-Maltose 1-phosphate. ATP + Maltose <=> ADP + alpha-Maltose 1-phosphate (R09945, EC 2.7.1.175). Catalysed by maltokinase: L083_5207.
  S-Adenosyl-L-homocysteine <=> S-Inosyl-L-homocysteine. S-Adenosyl-L-homocysteine + H2O <=> S-Inosyl-L-homocysteine + Ammonia (R00193, EC 3.5.4.28). Catalysed by 5-methylthioadenosine/S-adenosylhomocysteine deaminase: L083_0822.
  4a-Hydroxytetrahydrobiopterin <=> Dihydrobiopterin. 4a-Hydroxytetrahydrobiopterin <=> Dihydrobiopterin + H2O (R04734, EC 4.2.1.96). Catalysed by 4a-hydroxytetrahydrobiopterin dehydratase: L083_0758, L083_4291.
  Naringenin <=> Naringenin 7-O-beta-D-glucoside. Naringenin 7-O-beta-D-glucoside + H2O <=> Naringenin + beta-D-Glucose (R13081, EC 3.2.1.21). Catalysed by beta-glucosidase: bglK, L083_1586, bglX, L083_2625, L083_2754, L083_3243, L083_4111, L083_4236, L083_5876; beta-glucosidase: L083_5583, L083_6233, bgl.
  Tyramine <=> 4-Hydroxyphenylacetaldehyde. Tyramine + H2O + Oxygen <=> 4-Hydroxyphenylacetaldehyde + Ammonia + Hydrogen peroxide (R02382, EC 1.4.3.21, 1.4.3.4). Catalysed by monoamine oxidase: L083_4283; primary-amine oxidase: L083_3311, tynA.
  1,3-Diaminopropane <=> 3-Aminopropanal. 1,3-Diaminopropane + Oxygen + H2O <=> 3-Aminopropanal + Ammonia + Hydrogen peroxide (R03139, EC 1.4.3.21). Catalysed by primary-amine oxidase: L083_3311, tynA.
  (S)-4-Hydroxymandelonitrile <=> Dhurrin. Dhurrin + H2O <=> (S)-4-Hydroxymandelonitrile + beta-D-Glucose (R10035, EC 3.2.1.21). Catalysed by beta-glucosidase: bglK, L083_1586, bglX, L083_2625, L083_2754, L083_3243, L083_4111, L083_4236, L083_5876; beta-glucosidase: L083_5583, L083_6233, bgl.
  Sphinganine <=> Dihydroceramide. Dihydroceramide + H2O <=> Fatty acid + Sphinganine (R06518, EC 3.5.1.23). Catalysed by neutral ceramidase: L083_4617.
  Phytosphingosine <=> Phytoceramide. Phytoceramide + H2O <=> Fatty acid + Phytosphingosine (R06528, EC 3.5.1.23). Catalysed by neutral ceramidase: L083_4617.
  N-Acylsphingosine <=> Glucosylceramide. Glucosylceramide + H2O <=> D-Glucose + N-Acylsphingosine (R01498, EC 3.2.1.45). Catalysed by glucosylceramidase: L083_0764, L083_3893, gba (L083_6234).
  Galactosylceramide <=> GM4. Galactosylceramide + N-Acetylneuraminate <=> GM4 + H2O (R04018, EC 3.2.1.18). Catalysed by sialidase-1: L083_3658.
  Reduced FMN <=> FMN. Reduced FMN + NADP+ <=> FMN + NADPH + H+ (R05706, EC 1.5.1.38). Catalysed by FMN reductase: L083_3832, L083_4795.
  Reduced FMN <=> Dimethylbenzimidazole. Reduced FMN + Oxygen <=> Dimethylbenzimidazole + D-Erythrose 4-phosphate + H2O (R09083, EC 1.13.11.79). Catalysed by 5,6-dimethylbenzimidazole synthase: L083_1238.
  Reduced FMN <=> Prenylated FMNH2. Dimethylallyl phosphate + Reduced FMN <=> Prenylated FMNH2 + Orthophosphate (R11225, EC 2.5.1.129). Catalysed by flavin prenyltransferase: ubiX.
  Formaldehyde <=> Formate. Formaldehyde + NAD+ + H2O <=> Formate + NADH + H+ (R00604, EC 1.2.1.46). Catalysed by glutathione-independent formaldehyde dehydrogenase: L083_3295.
  S-(Hydroxymethyl)glutathione <=> S-Formylglutathione. S-(Hydroxymethyl)glutathione + NAD+ <=> S-Formylglutathione + NADH + H+ (R06983, EC 1.1.1.284). Catalysed by S-(hydroxymethyl)glutathione dehydrogenase / alcohol dehydrogenase: L083_3613.
  Dopamine <=> 3,4-Dihydroxyphenylacetaldehyde. Dopamine + H2O + Oxygen <=> 3,4-Dihydroxyphenylacetaldehyde + Ammonia + Hydrogen peroxide (R04300, EC 1.4.3.21, 1.4.3.4). Catalysed by monoamine oxidase: L083_4283; primary-amine oxidase: L083_3311, tynA.
  3-Methoxytyramine <=> 3-Methoxy-4-hydroxyphenylacetaldehyde. 3-Methoxytyramine + H2O + Oxygen <=> 3-Methoxy-4-hydroxyphenylacetaldehyde + Hydrogen peroxide + Ammonia (R04890, EC 1.4.3.4). Catalysed by monoamine oxidase: L083_4283.
  5-Oxoproline <=> L-Glutamate. ATP + 5-Oxoproline + 2 H2O <=> ADP + Orthophosphate + L-Glutamate (R00251, EC 3.5.2.9). Catalysed by 5-oxoprolinase (ATP-hydrolysing) subunit A: L083_6609.
  Propanoate <=> Propanoyl-CoA. ATP + Propanoate + CoA <=> AMP + Diphosphate + Propanoyl-CoA (R00925, EC 6.2.1.1). Catalysed by acetyl-CoA synthetase: prpE, L083_6574.
  Propanoate <=> Propanoyl phosphate. ATP + Propanoate <=> ADP + Propanoyl phosphate (R01353, EC 2.7.2.1). Catalysed by acetate kinase: ackA.
  D-Tagatose 6-phosphate <=> D-Tagatose 1,6-bisphosphate. D-Tagatose 6-phosphate + ATP <=> D-Tagatose 1,6-bisphosphate + ADP (R03236, EC 2.7.1.11). Catalysed by 6-phosphofructokinase 1: L083_5877; ATP-dependent phosphofructokinase / diphosphate-dependent phosphofructokinase: L083_1935.
  D-Tagatose 6-phosphate <=> D-Tagatose 1,6-bisphosphate. CTP + D-Tagatose 6-phosphate <=> CDP + D-Tagatose 1,6-bisphosphate (R03237, EC 2.7.1.11). Catalysed by 6-phosphofructokinase 1: L083_5877.
  D-Tagatose 6-phosphate <=> D-Tagatose 1,6-bisphosphate. UTP + D-Tagatose 6-phosphate <=> UDP + D-Tagatose 1,6-bisphosphate (R03238, EC 2.7.1.11). Catalysed by 6-phosphofructokinase 1: L083_5877.
  D-Tagatose 6-phosphate <=> D-Tagatose 1,6-bisphosphate. ITP + D-Tagatose 6-phosphate <=> IDP + D-Tagatose 1,6-bisphosphate (R03239, EC 2.7.1.11). Catalysed by 6-phosphofructokinase 1: L083_5877.
  myo-Inositol 4-phosphate <=> myo-Inositol. myo-Inositol 4-phosphate + H2O <=> myo-Inositol + Orthophosphate (R01186, EC 3.1.3.25). Catalysed by myo-inositol-1(or 4)-monophosphatase: suhB, L083_6697, L083_7701.
  Glycerone <=> Glycerone phosphate. Phosphoenolpyruvate + Glycerone <=> Pyruvate + Glycerone phosphate (R01012, EC 2.7.1.121). Catalysed by phosphoenolpyruvate---glycerone phosphotransferase subunit DhaK: dak1 (L083_4489); phosphoenolpyruvate---glycerone phosphotransferase subunit DhaL: L083_4488.
  4-Aminobutyraldehyde <=> 4-Aminobutanoate. 4-Aminobutyraldehyde + NADP+ + H2O <=> 4-Aminobutanoate + NADPH + H+ (R01986, EC 1.2.1.3). Catalysed by aldehyde dehydrogenase (NAD+): L083_7403, L083_7506.
  4-Aminobutyraldehyde <=> 4-Aminobutanoate. 4-Aminobutyraldehyde + NAD+ + H2O <=> 4-Aminobutanoate + NADH + H+ (R02549, EC 1.2.1.3). Catalysed by aldehyde dehydrogenase (NAD+): L083_7403, L083_7506.
  N-Methylputrescine <=> 1-Methylpyrrolinium. N-Methylputrescine + Oxygen + H+ <=> 1-Methylpyrrolinium + Hydrogen peroxide + Ammonia (R04027, EC 1.4.3.21). Catalysed by primary-amine oxidase: L083_3311, tynA.
  Putrescine <=> N-Acetylputrescine. Acetyl-CoA + Putrescine <=> CoA + N-Acetylputrescine (R01154, EC 2.3.1.57). Catalysed by diamine N-acetyltransferase: L083_1842.
  Putrescine <=> 4-Aminobutyraldehyde. Putrescine + 2-Oxoglutarate <=> 4-Aminobutyraldehyde + L-Glutamate (R01155, EC 2.6.1.82). Catalysed by putrescine aminotransferase: L083_2318.
  L-Noradrenaline <=> 3,4-Dihydroxymandelaldehyde. L-Noradrenaline + H2O + Oxygen <=> 3,4-Dihydroxymandelaldehyde + Ammonia + Hydrogen peroxide (R02532, EC 1.4.3.4). Catalysed by monoamine oxidase: L083_4283.
  3,4-Dihydroxymandelaldehyde <=> L-Adrenaline. L-Adrenaline + H2O + Oxygen <=> 3,4-Dihydroxymandelaldehyde + Methylamine + Hydrogen peroxide (R02919, EC 1.4.3.4). Catalysed by monoamine oxidase: L083_4283.
  L-Metanephrine <=> 3-Methoxy-4-hydroxyphenylglycolaldehyde. L-Metanephrine + H2O + Oxygen <=> 3-Methoxy-4-hydroxyphenylglycolaldehyde + Hydrogen peroxide + Methylamine (R04894, EC 1.4.3.4). Catalysed by monoamine oxidase: L083_4283.
  3,4-Dihydroxymandelaldehyde <=> 3,4-Dihydroxyphenylethyleneglycol. 3,4-Dihydroxyphenylethyleneglycol + NAD+ <=> 3,4-Dihydroxymandelaldehyde + NADH + H+ (R04880, EC 1.1.1.1). Catalysed by S-(hydroxymethyl)glutathione dehydrogenase / alcohol dehydrogenase: L083_3613; acetaldehyde dehydrogenase / alcohol dehydrogenase: L083_3437; alcohol dehydrogenase, propanol-preferring: L083_3461.
  L-Normetanephrine <=> 3-Methoxy-4-hydroxyphenylglycolaldehyde. L-Normetanephrine + H2O + Oxygen <=> 3-Methoxy-4-hydroxyphenylglycolaldehyde + Ammonia + Hydrogen peroxide (R04893, EC 1.4.3.4). Catalysed by monoamine oxidase: L083_4283.
  L-Glutamate 5-semialdehyde <=> L-Glutamate. L-Glutamate 5-semialdehyde + NAD+ + H2O <=> L-Glutamate + NADH + H+ (R00245, EC 1.2.1.88). Catalysed by 1-pyrroline-5-carboxylate dehydrogenase: L083_2276.
  3'-Phosphoadenylyl sulfate <=> Adenylyl sulfate. 3'-Phosphoadenylyl sulfate + H2O <=> Adenylyl sulfate + Orthophosphate (R00508, EC 3.1.3.7). Catalysed by 3'(2'), 5'-bisphosphate nucleotidase: L083_7540; bifunctional oligoribonuclease and PAP phosphatase NrnA: L083_6804.
  Parapyruvate <=> Pyruvate. Parapyruvate <=> 2 Pyruvate (R00008, EC 4.1.3.17). Catalysed by 4-hydroxy-4-methyl-2-oxoglutarate aldolase: L083_3805.
  D-Galactose <=> D-Tagatose (R13545, EC 5.3.1.4). Catalysed by L-arabinose isomerase: araA.
  Arabinan <=> L-Arabinose. Arabinan + H2O <=> Arabinan + L-Arabinose (R01762, EC 3.2.1.55). Catalysed by alpha-L-arabinofuranosidase: abfA (L083_5859); arabinoxylan arabinofuranohydrolase: L083_5606; non-reducing end alpha-L-arabinofuranosidase: L083_1314, L083_2614, L083_2950, L083_3530, L083_5665.
  Raffinose <=> Sucrose. Raffinose + H2O <=> D-Galactose + Sucrose (R01103, EC 3.2.1.22). Catalysed by alpha-galactosidase: L083_4539; alpha-galactosidase: L083_2615, L083_2951, L083_3265, rafA (L083_4155).
  Melibiose <=> D-Glucose. Melibiose + H2O <=> D-Galactose + D-Glucose (R01101, EC 3.2.1.22). Catalysed by alpha-galactosidase: L083_4539; alpha-galactosidase: L083_2615, L083_2951, L083_3265, rafA.
  D-Gal alpha 1->6D-Gal alpha 1->6D-Glucose <=> D-Galactose. D-Gal alpha 1->6D-Gal alpha 1->6D-Glucose + H2O <=> D-Galactose + Melibiose (R05549, EC 3.2.1.22). Catalysed by alpha-galactosidase: L083_4539; alpha-galactosidase: L083_2615, L083_2951, L083_3265, rafA.
  Raffinose <=> Stachyose. Stachyose + H2O <=> Raffinose + D-Galactose (R03634, EC 3.2.1.22). Catalysed by alpha-galactosidase: L083_4539; alpha-galactosidase: L083_2615, L083_2951, L083_3265, rafA.
  sn-Glycerol 3-phosphate <=> Glycerol. sn-Glycerol 3-phosphate + H2O <=> Glycerol + Orthophosphate (R00841, EC 3.1.3.21). Catalysed by glycerol-1-phosphatase: L083_5822.
  sn-Glycerol 3-phosphate <=> Glycerone phosphate. sn-Glycerol 3-phosphate + NAD+ <=> Glycerone phosphate + NADH + H+ (R00842, EC 1.1.1.94). Catalysed by glycerol-3-phosphate dehydrogenase (NAD(P)+): gpsA (L083_6928).
  sn-Glycerol 3-phosphate <=> Glycerone phosphate. sn-Glycerol 3-phosphate + NADP+ <=> Glycerone phosphate + NADPH + H+ (R00844, EC 1.1.1.94). Catalysed by glycerol-3-phosphate dehydrogenase (NAD(P)+): gpsA.
  sn-Glycerol 3-phosphate <=> Glycerol. ATP + Glycerol <=> ADP + sn-Glycerol 3-phosphate (R00847, EC 2.7.1.30). Catalysed by glycerol kinase: glpK (L083_5274), L083_5277.
  sn-Glycerol 3-phosphate <=> Glycerone phosphate. sn-Glycerol 3-phosphate + FAD <=> Glycerone phosphate + FADH2 (R00848, EC 1.1.5.3). Catalysed by glycerol-3-phosphate dehydrogenase: glpD (L083_5273), L083_7781.
  1,2-Diacyl-sn-glycerol <=> Phosphatidate. ATP + 1,2-Diacyl-sn-glycerol <=> ADP + Phosphatidate (R02240, EC 2.7.1.107). Catalysed by diacylglycerol kinase (ATP): L083_5052.
  1,2-Diacyl-sn-glycerol <=> 3-D-Glucosyl-1,2-diacylglycerol. UDP-glucose + 1,2-Diacyl-sn-glycerol <=> UDP + 3-D-Glucosyl-1,2-diacylglycerol (R02689, EC 2.4.1.336). Catalysed by 1,2-diacylglycerol 3-beta-glucosyltransferase: L083_7993.
  N-Acetyl-D-glucosamine 6-phosphate <=> D-Glucosamine 6-phosphate. N-Acetyl-D-glucosamine 6-phosphate + H2O <=> D-Glucosamine 6-phosphate + Acetate (R02059, EC 3.5.1.25). Catalysed by N-acetylglucosamine-6-phosphate deacetylase: L083_7803.
  cis-4-Hydroxy-D-proline <=> 1-Pyrroline-4-hydroxy-2-carboxylate. cis-4-Hydroxy-D-proline + Oxygen <=> 1-Pyrroline-4-hydroxy-2-carboxylate + Hydrogen peroxide (R04221, EC 1.4.3.3). Catalysed by D-amino-acid oxidase: L083_3882, aao, L083_4810.
  1-Aminocyclopropane-1-carboxylate <=> 2-Oxobutanoate. 1-Aminocyclopropane-1-carboxylate + H2O <=> 2-Oxobutanoate + Ammonia (R00997, EC 3.5.99.7). Catalysed by 1-aminocyclopropane-1-carboxylate deaminase: L083_5619.
  Lactosylceramide <=> Globotriaosylceramide. H2O + Globotriaosylceramide <=> D-Galactose + Lactosylceramide (R05961, EC 3.2.1.22). Catalysed by alpha-galactosidase: L083_4539; alpha-galactosidase: L083_2615, L083_2951, L083_3265, rafA.
  Globotriaosylceramide <=> Globoside. H2O + Globoside <=> N-Acetyl-D-galactosamine + Globotriaosylceramide (R05963, EC 3.2.1.52). Catalysed by hexosaminidase: L083_1360, L083_2751, L083_4909, nahA.
  GM3 <=> GM2. GM2 + H2O <=> GM3 + N-Acetyl-D-galactosamine (R06004, EC 3.2.1.52). Catalysed by hexosaminidase: L083_1360, L083_2751, L083_4909, nahA.
  Pectate <=> 4-(4-Deoxy-alpha-D-gluc-4-enuronosyl)-D-galacturonate. Pectate <=> 4-(4-Deoxy-alpha-D-gluc-4-enuronosyl)-D-galacturonate + Pectate (R02361, EC 4.2.2.2). Catalysed by pectate lyase: pel (L083_3725), L083_5487, L083_5627; pectate lyase: L083_5626.
  CDP-diacylglycerol <=> Phosphatidylglycerophosphate. CDP-diacylglycerol + sn-Glycerol 3-phosphate <=> CMP + Phosphatidylglycerophosphate (R01801, EC 2.7.8.5). Catalysed by CDP-diacylglycerol---glycerol-3-phosphate 3-phosphatidyltransferase: L083_1957, L083_6076, L083_6781.
  CDP-diacylglycerol + Phosphatidylglycerol <=> Cardiolipin. Phosphatidylglycerol + CDP-diacylglycerol <=> Cardiolipin + CMP (R02030, EC 2.7.8.41). Catalysed by cardiolipin synthase (CMP-forming): pgsA (L083_4030).
  D-Glucose 6-phosphate <=> D-Glucose. ATP + D-Glucose <=> ADP + D-Glucose 6-phosphate (R00299, EC 2.7.1.2). Catalysed by glucokinase: L083_1920, glcK, L083_7801.
  D-Glucose 6-phosphate <=> D-Fructose 6-phosphate (R00771, EC 5.3.1.9). Catalysed by glucose-6-phosphate isomerase: pgi; glucose/mannose-6-phosphate isomerase: L083_1168.
  D-Glucose 6-phosphate <=> 1D-myo-Inositol 3-phosphate (R07324, EC 5.5.1.4). Catalysed by myo-inositol-1-phosphate synthase: ino1 (L083_8189).
  D-Ornithine <=> 5-Amino-2-oxopentanoic acid. D-Ornithine + H2O + Oxygen <=> 5-Amino-2-oxopentanoic acid + Ammonia + Hydrogen peroxide (R02457, EC 1.4.3.3). Catalysed by D-amino-acid oxidase: L083_3882, aao, L083_4810.
  Lactosylceramide sulfate <=> Gangliotriaosylceramide-II3 sulfate. Gangliotriaosylceramide-II3 sulfate + H2O <=> Lactosylceramide sulfate + N-Acetyl-D-galactosamine (R12963, EC 3.2.1.52). Catalysed by hexosaminidase: L083_1360, L083_2751, L083_4909, nahA.
  Glutathione <=> Cys-Gly. Glutathione + H2O <=> Cys-Gly + L-Glutamate (R00494, EC 3.4.19.13). Catalysed by gamma-glutamyltranspeptidase / glutathione hydrolase: ggt (L083_0872), L083_6192.
  Cys-Gly <=> Glycine + L-Cysteine. Cys-Gly + H2O <=> L-Cysteine + Glycine (R00899, EC 3.4.11.1, 3.4.11.2). Catalysed by leucyl aminopeptidase: pepA (L083_1866), pepB (L083_7624); aminopeptidase N: pepN (L083_1456), L083_1528, L083_5451.
  Glutathione <=> (5-L-Glutamyl)-L-amino acid. Glutathione + L-Amino acid <=> Cys-Gly + (5-L-Glutamyl)-L-amino acid (R01262, EC 2.3.2.2). Catalysed by gamma-glutamyltranspeptidase / glutathione hydrolase: ggt, L083_6192.
  R-S-Glutathione <=> R-S-Cysteinylglycine. R-S-Glutathione + H2O <=> R-S-Cysteinylglycine + L-Glutamate (R03916, EC 2.3.2.2). Catalysed by gamma-glutamyltranspeptidase / glutathione hydrolase: ggt, L083_6192.
  R-S-Cysteinylglycine <=> S-Substituted L-cysteine. R-S-Cysteinylglycine + H2O <=> S-Substituted L-cysteine + Glycine (R04951, EC 3.4.11.1, 3.4.11.2). Catalysed by leucyl aminopeptidase: pepA, pepB; aminopeptidase N: pepN, L083_1528, L083_5451.
  Glutathione disulfide <=> Glutathione. Hydrogen peroxide + 2 Glutathione <=> Glutathione disulfide + 2 H2O (R00274, EC 1.11.1.9). Catalysed by glutathione peroxidase: L083_3290.
  L-Fucose <=> L-Fucono-1,5-lactone. L-Fucose + NAD+ <=> L-Fucono-1,5-lactone + NADH + H+ (R08926, EC 1.1.1.122). Catalysed by D-threo-aldose 1-dehydrogenase: L083_5672.
  L-Fucono-1,5-lactone <=> L-Fuconate. L-Fucono-1,5-lactone + H2O <=> L-Fuconate (R10689, EC 3.1.1.120). Catalysed by L-fucono-1,5-lactonase: L083_5663, L083_5673.
  Nitroalkane <=> Nitrite. Ethylnitronate + Oxygen + Reduced FMN <=> Acetaldehyde + Nitrite + FMN + H2O (R00025, EC 1.13.12.16). Catalysed by nitronate monooxygenase: L083_3700.
  4-Carboxy-4-hydroxy-2-oxoadipate <=> Oxaloacetate. 4-Carboxy-4-hydroxy-2-oxoadipate <=> Oxaloacetate + Pyruvate (R00350, EC 4.1.3.17). Catalysed by 4-hydroxy-4-methyl-2-oxoglutarate aldolase: L083_3805.
  4-Hydroxy-2-oxoglutarate <=> Glyoxylate. 4-Hydroxy-2-oxoglutarate <=> Pyruvate + Glyoxylate (R00470, EC 4.1.3.42). Catalysed by 2-dehydro-3-deoxyphosphogluconate aldolase / (4S)-4-hydroxy-2-oxoglutarate aldolase: L083_5681, kdgA.
  L-Asparagine <=> L-Aspartate. ATP + L-Aspartate + L-Glutamine + H2O <=> AMP + Diphosphate + L-Asparagine + L-Glutamate (R00578, EC 6.3.5.4). Catalysed by asparagine synthase (glutamine-hydrolysing): asnB (L083_3121), L083_3225, L083_6430.
  ITP <=> IMP. ITP + H2O <=> IMP + Diphosphate (R00720, EC 3.6.1.66). Catalysed by XTP/dITP diphosphohydrolase: L083_1281.
  ITP <=> IDP. ATP + IDP <=> ADP + ITP (R00722, EC 2.7.4.6). Catalysed by nucleoside-diphosphate kinase: ndk.
  Ethanol <=> Acetaldehyde. Ethanol + NADP+ <=> Acetaldehyde + NADPH + H+ (R00746, EC 1.1.1.2). Catalysed by alcohol/geraniol dehydrogenase (NADP+): L083_0691; alcohol dehydrogenase (NADP+): L083_3366, L083_5005, adhA (L083_8133).
  Ethanol <=> Acetaldehyde. Ethanol + NAD+ <=> Acetaldehyde + NADH + H+ (R00754, EC 1.1.1.1). Catalysed by S-(hydroxymethyl)glutathione dehydrogenase / alcohol dehydrogenase: L083_3613; acetaldehyde dehydrogenase / alcohol dehydrogenase: L083_3437; alcohol dehydrogenase, propanol-preferring: L083_3461.
  Mannitol <=> D-Fructose. Mannitol + NAD+ <=> D-Fructose + NADH + H+ (R00868, EC 1.1.1.67). Catalysed by mannitol 2-dehydrogenase: uxuB (L083_4978).
  D-Sorbitol <=> D-Fructose. D-Sorbitol + NAD+ <=> D-Fructose + NADH + H+ (R00875, EC 1.1.1.14). Catalysed by L-iditol 2-dehydrogenase: L083_6589.
  Dolichyl phosphate D-mannose <=> GDP-mannose + Dolichyl phosphate. GDP-mannose + Dolichyl phosphate <=> GDP + Dolichyl phosphate D-mannose (R01009, EC 2.4.1.83). Catalysed by dolichol-phosphate mannosyltransferase: L083_3932, L083_7323.
  D-Ribose <=> D-Ribose 5-phosphate. ATP + D-Ribose <=> ADP + D-Ribose 5-phosphate (R01051, EC 2.7.1.15). Catalysed by ribokinase: L083_6637, rbsK (L083_7017).
  Histamine <=> L-Histidine. L-Histidine <=> Histamine + CO2 (R01167, EC 4.1.1.22). Catalysed by histidine decarboxylase: L083_0280.
  Butanal <=> Butanoyl-CoA. Butanal + CoA + NAD+ <=> Butanoyl-CoA + NADH + H+ (R01172, EC 1.2.1.10). Catalysed by acetaldehyde dehydrogenase / alcohol dehydrogenase: L083_3437.
  D-Xylose <=> D-Xylulose (R01432, EC 5.3.1.5). Catalysed by xylose isomerase: L083_1380.
  D-Xylose <=> Xylitol. Xylitol + Oxygen <=> D-Xylose + Hydrogen peroxide (R07152, EC 1.1.3.41). Catalysed by alditol oxidase: xyoA (L083_5339).
  Cob(I)alamin <=> Cobamide coenzyme. ATP + Cob(I)alamin <=> Triphosphate + Cobamide coenzyme (R01492, EC 2.5.1.17). Catalysed by cob(I)alamin adenosyltransferase: L083_7055; cob(I)alamin adenosyltransferase: btuR.
  Deoxycytidine <=> dCMP. dCMP + H2O <=> Deoxycytidine + Orthophosphate (R01664, EC 3.1.3.5). Catalysed by 5'-nucleotidase: L083_1041, L083_1198; 5'-nucleotidase: L083_2250; 5'/3'-nucleotidase: surE.
  Pyridoxal <=> Pyridoxine. Pyridoxine + NADP+ <=> Pyridoxal + NADPH + H+ (R01708, EC 1.1.1.65). Catalysed by pyridoxine 4-dehydrogenase: L083_0548, L083_0728, L083_3496, L083_3957, L083_4282.
  Pyridoxal <=> Pyridoxamine. Pyridoxamine + H2O + Oxygen <=> Pyridoxal + Ammonia + Hydrogen peroxide (R01710, EC 1.4.3.5). Catalysed by pyridoxamine 5'-phosphate oxidase: pdxH.
  Pyridoxal <=> Pyridoxine. Pyridoxine + Oxygen <=> Pyridoxal + Hydrogen peroxide (R01711, EC 1.4.3.5). Catalysed by pyridoxamine 5'-phosphate oxidase: pdxH.
  (R)-S-Lactoylglutathione <=> (R)-Lactate. (R)-S-Lactoylglutathione + H2O <=> Glutathione + (R)-Lactate (R01736, EC 3.1.2.6). Catalysed by hydroxyacylglutathione hydrolase: L083_6056.
  O-Acetyl-L-homoserine <=> L-Homocysteine. O-Acetyl-L-homoserine + Thiosulfate + Thioredoxin + H+ <=> L-Homocysteine + Sulfite + Thioredoxin disulfide + Acetate (R02026). Catalysed by cystathionine gamma-synthase: cysA.
  Imidazole-4-acetaldehyde <=> Imidazole-4-acetate. Imidazole-4-acetaldehyde + NAD+ + H2O <=> Imidazole-4-acetate + NADH + H+ (R04065, EC 1.2.1.3). Catalysed by aldehyde dehydrogenase (NAD+): L083_7403, L083_7506.
